A KEGG organism pathway
Organism: Bacillus sp. S3 (Prokaryotes > Bacteria > Bacilli > Bacillus)
The steps and any description are KEGG's general ones. This genome's genes are matched to them by orthology.

## Reactions
- 4-Chlorocatechol => 5-Chloro-2-hydroxymuconic semialdehyde. 4-Chlorocatechol + Oxygen <=> 5-Chloro-2-hydroxymuconic semialdehyde (R05406, EC 1.13.11.2). Catalysed by catechol 2,3-dioxygenase: FAY30_11680; catechol 2,3-dioxygenase: FAY30_03115, FAY30_09750.

This pathway is Chlorocyclohexane and chlorobenzene degradation - Bacillus sp. S3.
KEGG pathway baca00361
Class: Metabolism > Xenobiotics biodegradation and metabolism
